One subsystem of Achromobacter xylosoxidans JMCD_G1432 (cristalzucsd/Achromobacter_xylosoxidans), a genome-scale metabolic model of Achromobacter xylosoxidans: 159 reactions and 31 genes (part 1 of 2).
The model file names no subsystems; reactions are grouped by the subsystem or pathway that their identifiers have in BiGG, VMH, KEGG or MetaCyc, so a group may be only a fragment of its pathway.

- Sn-Glycero-3-phosphocholine + H2O => H+ + Glycerol 3-phosphate + Choline in the cytoplasm. Glycerophosphodiester phosphodiesterase (Glycerophosphocholine) (EC 3.1.4.46, 3.1.4.2), encoded by fig|222.466.peg.5230.
- Glycerol 3-phosphate + CDP-1,2-dioctadecanoylglycerol => H+ + CMP + Phosphatidylglycerophosphate (dioctadecanoyl, n-C18:0) in the cytoplasm. Phosphatidylglycerol synthase (n-C18:0) (EC 2.7.8.5), encoded by fig|222.466.peg.2870.
- H2O + Phosphatidylglycerophosphate (dioctadecanoyl, n-C18:0) => Phosphate + Phosphatidylglycerol (dioctadecanoyl, n-C18:0) in the cytoplasm. Phosphatidylglycerol phosphate phosphatase (n-C18:0) (EC 3.1.3.27), encoded by fig|222.466.peg.2047.
- Glycerol 3-phosphate + Cis-tetradec-7-enoyl-[acyl-carrier protein] (n-C14:1) => 1-tetradec-7-enoyl-sn-glycerol 3-phosphate + Acyl carrier protein in the cytoplasm. Glycerol-3-phosphate acyltransferase (C14:1) (EC 2.3.1.15), encoded by fig|222.466.peg.6772.
- Cis-tetradec-7-enoyl-[acyl-carrier protein] (n-C14:1) + 1-tetradec-7-enoyl-sn-glycerol 3-phosphate => 1,2-ditetradec-7-enoyl-sn-glycerol 3-phosphate + Acyl carrier protein in the cytoplasm. 1-tetradec-7-enoyl-sn-glycerol 3-phosphate O-acyltransferase (n-C14:1) (EC 2.3.1.51), encoded by fig|222.466.peg.257 or fig|222.466.peg.7345.
- H+ + 1,2-ditetradec-7-enoyl-sn-glycerol 3-phosphate + CTP => CDP-1,2-ditetradec-7-enoylglycerol + Diphosphate in the cytoplasm. CDP-diacylglycerol synthetase (n-C14:1) (EC 2.7.7.41), encoded by fig|222.466.peg.5410.
- Glycerol 3-phosphate + CDP-1,2-ditetradec-7-enoylglycerol => Phosphatidylglycerophosphate (ditetradec-7-enoyl, n-C14:1) + H+ + CMP in the cytoplasm. Phosphatidylglycerol synthase (n-C14:1), encoded by fig|222.466.peg.1194.
- Phosphatidylglycerophosphate (ditetradec-7-enoyl, n-C14:1) + H2O => Phosphate + Phosphatidylglycerol (ditetradec-7-enoyl, n-C14:1) in the cytoplasm. Phosphatidylglycerol phosphate phosphatase (n-C14:1), encoded by fig|222.466.peg.2047.
- L-Serine + CDP-1,2-ditetradec-7-enoylglycerol => H+ + CMP + Phosphatidylserine (ditetradec-7-enoyl, n-C14:1) in the cytoplasm. Phosphatidylserine syntase (n-C14:1), encoded by fig|222.466.peg.7036.
- H+ + Phosphatidylserine (ditetradec-7-enoyl, n-C14:1) => Phosphatidylethanolamine (ditetradec-7-enoyl, n-C14:1) + CO2 in the cytoplasm. Phosphatidylserine decarboxylase (n-C14:1), encoded by fig|222.466.peg.5062.
- Glycerol 3-phosphate + Cis-octadec-11-enoyl-[acyl-carrier protein] (n-C18:1) => 1-octadec-11-enoyl-sn-glycerol 3-phosphate + Acyl carrier protein in the cytoplasm. Glycerol-3-phosphate acyltransferase (C18:1) (EC 2.3.1.15), encoded by fig|222.466.peg.6772.
- 1-octadec-11-enoyl-sn-glycerol 3-phosphate + Cis-octadec-11-enoyl-[acyl-carrier protein] (n-C18:1) => 1,2-dioctadec-11-enoyl-sn-glycerol 3-phosphate + Acyl carrier protein in the cytoplasm. 1-octadec-7-enoyl-sn-glycerol 3-phosphate O-acyltransferase (n-C18:1) (EC 2.3.1.51), encoded by fig|222.466.peg.257 or fig|222.466.peg.7345.
- H+ + 1,2-dioctadec-11-enoyl-sn-glycerol 3-phosphate + CTP => Diphosphate + CDP-1,2-dioctadec-11-enoylglycerol in the cytoplasm. CDP-diacylglycerol synthetase (n-C18:1) (EC 2.7.7.41), encoded by fig|222.466.peg.5410.
- Glycerol 3-phosphate + CDP-1,2-dioctadec-11-enoylglycerol => H+ + CMP + Phosphatidylglycerophosphate (dioctadec-11-enoyl, n-C18:1) in the cytoplasm. Phosphatidylglycerol synthase (n-C18:1) (EC 2.7.8.5), encoded by fig|222.466.peg.2870.
- H2O + Phosphatidylglycerophosphate (dioctadec-11-enoyl, n-C18:1) => Phosphate + Phosphatidylglycerol (dioctadec-11-enoyl, n-C18:1) in the cytoplasm. Phosphatidylglycerol phosphate phosphatase (n-C18:1) (EC 3.1.3.27), encoded by fig|222.466.peg.2047.
- 2 S-Adenosyl-L-methionine + Phosphatidylglycerol (dioctadec-11-enoyl, n-C18:1) => 2 H+ + 2 S-Adenosyl-L-homocysteine + Cyclopropane phosphatidylglycerol (dioctadec-11,12-cyclo-anoyl, n-C18:0 cyclo) in the cytoplasm. Cyclopropane fatty acid synthase (Phosphatidylglycerol, n-C18:0) (EC 2.1.1.79), encoded by fig|222.466.peg.4007 or fig|222.466.peg.2808.
- L-Serine + CDP-1,2-dioctadec-11-enoylglycerol => H+ + Phosphatidylserine (dioctadec-11-enoyl, n-C18:1) + CMP in the cytoplasm. Phosphatidylserine syntase (n-C18:1) (EC 2.7.8.8), encoded by fig|222.466.peg.7036.
- H+ + Phosphatidylserine (dioctadec-11-enoyl, n-C18:1) => Phosphatidylethanolamine (dioctadec-11-enoyl, n-C18:1) + CO2 in the cytoplasm. Phosphatidylserine decarboxylase (n-C18:1) (EC 4.1.1.65), encoded by fig|222.466.peg.5062.
- 2 S-Adenosyl-L-methionine + Phosphatidylethanolamine (dioctadec-11-enoyl, n-C18:1) => 2 H+ + 2 S-Adenosyl-L-homocysteine + Cyclopropane phosphatidylethanolamine (dioctadec-11,12-cyclo-anoyl, n-C18:0 cyclo) in the cytoplasm. Cyclopropane fatty acid synthase (Phosphatidylethanolamine, n-C18:0) (EC 2.1.1.79), encoded by fig|222.466.peg.4007 or fig|222.466.peg.2808.
- Glycerol 3-phosphate + Myristoyl-ACP (n-C14:0ACP) => 1-tetradecanoyl-sn-glycerol 3-phosphate + Acyl carrier protein in the cytoplasm. Glycerol-3-phosphate acyltransferase (C14:0) (EC 2.3.1.15), encoded by fig|222.466.peg.6776.
- 1-tetradecanoyl-sn-glycerol 3-phosphate + Myristoyl-ACP (n-C14:0ACP) => 1,2-ditetradecanoyl-sn-glycerol 3-phosphate + Acyl carrier protein in the cytoplasm. 1-tetradecanoyl-sn-glycerol 3-phosphate O-acyltransferase (n-C14:0) (EC 2.3.1.51), encoded by fig|222.466.peg.257 or fig|222.466.peg.7345.
- H+ + CTP + 1,2-ditetradecanoyl-sn-glycerol 3-phosphate => CDP-1,2-ditetradecanoylglycerol + Diphosphate in the cytoplasm. CDP-diacylglycerol synthetase (n-C14:0) (EC 2.7.7.41), encoded by fig|222.466.peg.5410.
- Glycerol 3-phosphate + CDP-1,2-ditetradecanoylglycerol => H+ + Phosphatidylglycerophosphate (ditetradecanoyl, n-C14:0) + CMP in the cytoplasm. Phosphatidylglycerol synthase (n-C14:0), encoded by fig|222.466.peg.2870.
- Phosphatidylglycerophosphate (ditetradecanoyl, n-C14:0) + H2O => Phosphate + Phosphatidylglycerol (ditetradecanoyl, n-C14:0) in the cytoplasm. Phosphatidylglycerol phosphate phosphatase (n-C14:0), encoded by fig|222.466.peg.2047.
- Glycerol 3-phosphate + Palmitoyl-ACP (n-C16:0ACP) => 1-hexadecanoyl-sn-glycerol 3-phosphate + Acyl carrier protein in the cytoplasm. Glycerol-3-phosphate acyltransferase (C16:0) (EC 2.3.1.15), encoded by fig|222.466.peg.6772.
- 1-hexadecanoyl-sn-glycerol 3-phosphate + Palmitoyl-ACP (n-C16:0ACP) => 1,2-dihexadecanoyl-sn-glycerol 3-phosphate + Acyl carrier protein in the cytoplasm. 1-hexadecanoyl-sn-glycerol 3-phosphate O-acyltransferase (n-C16:0) (EC 2.3.1.51), encoded by fig|222.466.peg.257 or fig|222.466.peg.7345.
- 1,2-dihexadecanoyl-sn-glycerol 3-phosphate + H+ + CTP => Diphosphate + CDP-1,2-dihexadecanoylglycerol in the cytoplasm. CDP-diacylglycerol synthetase (n-C16:0) (EC 2.7.7.41), encoded by fig|222.466.peg.5410.
- Glycerol 3-phosphate + CDP-1,2-dihexadecanoylglycerol => H+ + Phosphatidylglycerophosphate (dihexadecanoyl, n-C16:0) + CMP in the cytoplasm. Phosphatidylglycerol synthase (n-C16:0) (EC 2.7.8.5), encoded by fig|222.466.peg.2870.
- Phosphatidylglycerophosphate (dihexadecanoyl, n-C16:0) + H2O => Phosphate + Phosphatidylglycerol (dihexadecanoyl, n-C16:0) in the cytoplasm. Phosphatidylglycerol phosphate phosphatase (n-C16:0) (EC 3.1.3.27), encoded by fig|222.466.peg.2047.
- L-Serine + CDP-1,2-dihexadecanoylglycerol => H+ + Phosphatidylserine (dihexadecanoyl, n-C16:0) + CMP in the cytoplasm. Phosphatidylserine syntase (n-C16:0) (EC 2.7.8.8), encoded by fig|222.466.peg.7036.
- H+ + Phosphatidylserine (dihexadecanoyl, n-C16:0) => Phosphatidylethanolamine (dihexadecanoyl, n-C16:0) + CO2 in the cytoplasm. Phosphatidylserine decarboxylase (n-C16:0) (EC 4.1.1.65), encoded by fig|222.466.peg.5062.
- Glycerol 3-phosphate + Cis-hexadec-9-enoyl-[acyl-carrier protein] (n-C16:1) => 1-hexadec-9-enoyl-sn-glycerol 3-phosphate + Acyl carrier protein in the cytoplasm. Glycerol-3-phosphate acyltransferase (C16:1) (EC 2.3.1.15), encoded by fig|222.466.peg.6772.
- Cis-hexadec-9-enoyl-[acyl-carrier protein] (n-C16:1) + 1-hexadec-9-enoyl-sn-glycerol 3-phosphate => 1,2-dihexadec-9-enoyl-sn-glycerol 3-phosphate + Acyl carrier protein in the cytoplasm. 1-hexadec-7-enoyl-sn-glycerol 3-phosphate O-acyltransferase (n-C16:1) (EC 2.3.1.51), encoded by fig|222.466.peg.257 or fig|222.466.peg.7345.
- H+ + CTP + 1,2-dihexadec-9-enoyl-sn-glycerol 3-phosphate => CDP-1,2-dihexadec-9-enoylglycerol + Diphosphate in the cytoplasm. CDP-diacylglycerol synthetase (n-C16:1) (EC 2.7.7.41), encoded by fig|222.466.peg.5410.
- CDP-1,2-dihexadec-9-enoylglycerol + L-Serine => H+ + Phosphatidylserine (dihexadec-9-enoyl, n-C16:1) + CMP in the cytoplasm. Phosphatidylserine syntase (n-C16:1) (EC 2.7.8.8), encoded by fig|222.466.peg.7036.
- H+ + Phosphatidylserine (dihexadec-9-enoyl, n-C16:1) => Phosphatidylethanolamine (dihexadec-9enoyl, n-C16:1) + CO2 in the cytoplasm. Phosphatidylserine decarboxylase (n-C16:1) (EC 4.1.1.65), encoded by fig|222.466.peg.5062.
- 2 S-Adenosyl-L-methionine + Phosphatidylethanolamine (dihexadec-9enoyl, n-C16:1) => 2 H+ + Cyclopropane phosphatidylethanolamine (dihexadec-9,10-cyclo-anoyl, n-C16:0 cyclo) + 2 S-Adenosyl-L-homocysteine in the cytoplasm. Cyclopropane fatty acid synthase (Phosphatidylethanolamine, n-C16:0) (EC 2.1.1.79), encoded by fig|222.466.peg.4007 or fig|222.466.peg.2808.
- CDP-1,2-dihexadec-9-enoylglycerol + Glycerol 3-phosphate => H+ + Phosphatidylglycerophosphate (dihexadec-9-enoyl, n-C16:1) + CMP in the cytoplasm. Phosphatidylglycerol synthase (n-C16:1) (EC 2.7.8.5), encoded by fig|222.466.peg.2870.
- Phosphatidylglycerophosphate (dihexadec-9-enoyl, n-C16:1) + H2O => Phosphatidylglycerol (dihexadec-9-enoyl, n-C16:1) + Phosphate in the cytoplasm. Phosphatidylglycerol phosphate phosphatase (n-C16:1) (EC 3.1.3.27), encoded by fig|222.466.peg.2047.
- Phosphatidylglycerol (dihexadec-9-enoyl, n-C16:1) + 2 S-Adenosyl-L-methionine => 2 H+ + 2 S-Adenosyl-L-homocysteine + Cyclopropane phosphatidylglycerol (dihexadec-9,10-cyclo-anoyl, n-C16:0 cyclo) in the cytoplasm. Cyclopropane fatty acid synthase (Phosphatidylglycerol, n-C16:0) (EC 2.1.1.79), encoded by fig|222.466.peg.4007 or fig|222.466.peg.2808.
- Glycerol 3-phosphate + Dodecanoyl-ACP (n-C12:0ACP) => 1-dodecanoyl-sn-glycerol 3-phosphate + Acyl carrier protein in the cytoplasm. Glycerol-3-phosphate acyltransferase (C12:0) (EC 2.3.1.15), encoded by fig|222.466.peg.6772.
- Dodecanoyl-ACP (n-C12:0ACP) + 1-dodecanoyl-sn-glycerol 3-phosphate => 1,2-didodecanoyl-sn-glycerol 3-phosphate + Acyl carrier protein in the cytoplasm. 1-tetradecanoyl-sn-glycerol 3-phosphate O-acyltransferase (n-C12:0) (EC 2.3.1.51), encoded by fig|222.466.peg.257 or fig|222.466.peg.7345.
- H+ + CTP + 1,2-didodecanoyl-sn-glycerol 3-phosphate => CDP-1,2-didodecanoylglycerol + Diphosphate in the cytoplasm. CDP-diacylglycerol synthetase (n-C12:0) (EC 2.7.7.41), encoded by fig|222.466.peg.5410.
- CDP-1,2-didodecanoylglycerol + Glycerol 3-phosphate => H+ + CMP + Phosphatidylglycerophosphate (didodecanoyl, n-C12:0) in the cytoplasm. Phosphatidylglycerol synthase (n-C12:0) (EC 2.7.8.5), encoded by fig|222.466.peg.2870.
- H2O + Phosphatidylglycerophosphate (didodecanoyl, n-C12:0) => Phosphate + Phosphatidylglycerol (didodecanoyl, n-C12:0) in the cytoplasm. Phosphatidylglycerol phosphate phosphatase (n-C14:0) (EC 3.1.3.27), encoded by fig|222.466.peg.2047.
- CDP-1,2-didodecanoylglycerol + L-Serine => H+ + Phosphatidylserine (didodecanoyl, n-C12:0) + CMP in the cytoplasm. Phosphatidylserine syntase (n-C12:0) (EC 2.7.8.8), encoded by fig|222.466.peg.7036.
- H+ + Phosphatidylserine (didodecanoyl, n-C12:0) => Phosphatidylethanolamine (didodecanoyl, n-C12:0) + CO2 in the cytoplasm. Phosphatidylserine decarboxylase (n-C12:0) (EC 4.1.1.65), encoded by fig|222.466.peg.5062.
- Glycerol 3-phosphate + Dodecanoly-phosphate (n-C12:0) => H+ + Phosphate + 1-dodecanoyl-sn-glycerol 3-phosphate in the cytoplasm. Acyl-phosphate:glycerol-3-phosphate acyltransferase (C12:0), encoded by fig|222.466.peg.5245.
- Glycerol 3-phosphate + Octadecanoyl-phosphate (n-C18:0) => H+ + Phosphate + 1-octadecanoyl-sn-glycerol 3-phosphate in the cytoplasm. Acyl-phosphate:glycerol-3-phosphate acyltransferase (C18:0), encoded by fig|222.466.peg.5245.
- Octadecanoyl-ACP (n-C18:0ACP) + 1-octadecanoyl-sn-glycerol 3-phosphate => 1,2-dioctadecanoyl-sn-glycerol 3-phosphate + Acyl carrier protein in the cytoplasm. 1-octadecanoyl-sn-glycerol 3-phosphate O-acyltransferase (n-C18:0) (EC 2.3.1.51), encoded by fig|222.466.peg.257 or fig|222.466.peg.7345.
- H+ + CTP + 1,2-dioctadecanoyl-sn-glycerol 3-phosphate => CDP-1,2-dioctadecanoylglycerol + Diphosphate in the cytoplasm. CDP-diacylglycerol synthetase (n-C18:0) (EC 2.7.7.41), encoded by fig|222.466.peg.5410.
- L-Serine + CDP-1,2-dioctadecanoylglycerol => H+ + Phosphatidylserine (dioctadecanoyl, n-C18:0) + CMP in the cytoplasm. Phosphatidylserine syntase (n-C18:0) (EC 2.7.8.8), encoded by fig|222.466.peg.7036.
- H+ + Phosphatidylserine (dioctadecanoyl, n-C18:0) => Phosphatidylethanolamine (dioctadecanoyl, n-C18:0) + CO2 in the cytoplasm. Phosphatidylserine decarboxylase (n-C18:0) (EC 4.1.1.65), encoded by fig|222.466.peg.5062.
- Glycerol 3-phosphate + Hexadecanoyl-phosphate (n-C16:1) => H+ + Phosphate + 1-hexadec-9-enoyl-sn-glycerol 3-phosphate in the cytoplasm. Acyl-phosphate:glycerol-3-phosphate acyltransferase (C16:1), encoded by fig|222.466.peg.5245.
- Glycerol 3-phosphate + Hexadecanoyl-phosphate (n-C16:0) => H+ + 1-hexadecanoyl-sn-glycerol 3-phosphate + Phosphate in the cytoplasm. Acyl-phosphate:glycerol-3-phosphate acyltransferase (C16:0), encoded by fig|222.466.peg.5245.
- Glycerol 3-phosphate + Octadecanoyl-phosphate (n-C18:1) => 1-octadec-11-enoyl-sn-glycerol 3-phosphate + H+ + Phosphate in the cytoplasm. Acyl-phosphate:glycerol-3-phosphate acyltransferase (C18:1), encoded by fig|222.466.peg.5245.
- Glycerol 3-phosphate + Tetradecanoyl-phosphate (n-C14:1) => H+ + Phosphate + 1-tetradec-7-enoyl-sn-glycerol 3-phosphate in the cytoplasm. Acyl-phosphate:glycerol-3-phosphate acyltransferase (C14:1), encoded by fig|222.466.peg.5245.
- Glycerol 3-phosphate + Tetradecanoyl-phosphate (n-C14:0) => H+ + Phosphate + 1-tetradecanoyl-sn-glycerol 3-phosphate in the cytoplasm. Acyl-phosphate:glycerol-3-phosphate acyltransferase (C14:0), encoded by fig|222.466.peg.5245.
- Glycerol 3-phosphate + Octadecanoyl-ACP (n-C18:0ACP) => 1-octadecanoyl-sn-glycerol 3-phosphate + Acyl carrier protein in the cytoplasm. Glycerol-3-phosphate acyltransferase (C18:0) (EC 2.3.1.15), encoded by fig|222.466.peg.5245.
- H2O + Sn-Glycero-3-phospho-1-inositol => H+ + Glycerol 3-phosphate + Myo-Inositol in the cytoplasm. Glycerophosphodiester phosphodiesterase (Glycerophosphoinositol) (EC 3.1.4.44), encoded by fig|222.466.peg.5230.
- H2O + Sn-Glycero-3-phosphocholine => H+ + Choline + Glycerol 3-phosphate in the periplasm. Glycerophosphodiester phosphodiesterase (Glycerophosphocholine) (EC 3.1.4.46, 3.1.4.2), encoded by fig|222.466.peg.5230.
- H2O + Glycerophosphoserine => H+ + L-Serine + Glycerol 3-phosphate in the periplasm. Glycerophosphodiester phosphodiesterase (Glycerophosphoserine) (EC 3.1.4.46), encoded by fig|222.466.peg.5230.
- Glycerophosphoglycerol + H2O => H+ + Glycerol 3-phosphate + Glycerol in the cytoplasm. Glycerophosphodiester phosphodiesterase (Glycerophosphoglycerol) (EC 3.1.4.46), encoded by fig|222.466.peg.5230.
- H2O + 2-Acyl-sn-glycero-3-phosphoethanolamine (n-C18:0) => H+ + Octadecanoate (n-C18:0) + Sn-Glycero-3-phosphoethanolamine in the cytoplasm. Lysophospholipase L2 (2-acylglycerophosphoethanolamine, n-C18:0) (EC 3.1.1.5), encoded by fig|222.466.peg.436.
- Sn-Glycero-3-phosphoethanolamine + H2O => H+ + Glycerol 3-phosphate + Ethanolamine in the cytoplasm. Glycerophosphodiester phosphodiesterase (Glycerophosphoethanolamine) (EC 3.1.4.46, 3.1.4.2), encoded by fig|222.466.peg.5230.
- Octadecanoate (n-C18:0) + 2-Acyl-sn-glycero-3-phosphoglycerol (n-C18:0) + ATP => Diphosphate + Phosphatidylglycerol (dioctadecanoyl, n-C18:0) + AMP in the cytoplasm. 2-acyl-glycerophospho-glycerol acyltransferase (n-C18:0), encoded by fig|222.466.peg.281.
- Octadecanoate (n-C18:0) + ATP + 2-Acyl-sn-glycero-3-phosphoethanolamine (n-C18:0) => Diphosphate + Phosphatidylethanolamine (dioctadecanoyl, n-C18:0) + AMP in the cytoplasm. 2-acyl-glycerophospho-ethanolamine acyltransferase (n-C18:0) (EC 2.3.1.40), encoded by fig|222.466.peg.7415 or fig|222.466.peg.3205 or fig|222.466.peg.2837 or fig|222.466.peg.4377 or fig|222.466.peg.2616 or fig|222.466.peg.281.
- Applipoprotein + Phosphatidylethanolamine (dihexadecanoyl, n-C16:0) => Lipoprotein + 2-Acyl-sn-glycero-3-phosphoethanolamine (n-C16:0) in the periplasm. Apolipoprotein N-acyltransferase (phosphatidylethanolamine, periplasm), encoded by fig|222.466.peg.2482.
- H2O + Phosphatidylglycerophosphate (ditetradecanoyl, n-C14:0) => Phosphatidylglycerol (ditetradecanoyl, n-C14:0) + Phosphate in the periplasm. Phosphatidylglycerol phosphate phosphatase (periplasm, n-C14:0), encoded by fig|222.466.peg.2047.
- 2 Phosphatidylglycerol (ditetradecanoyl, n-C14:0) <=> Cardiolipin (tetratetradecanoyl, n-C14:0) + Glycerol in the periplasm. Cardiolipin synthase (periplasmic, n-C14:0), encoded by fig|222.466.peg.3382 or fig|222.466.peg.1196 or fig|222.466.peg.2966.
- 2 Phosphatidylglycerol (dioctadecanoyl, n-C18:0) <=> Glycerol + Cardiolipin (tetraoctadecanoyl, n-C18:0) in the periplasm. Cardiolipin synthase (periplasmic, n-C18:0), encoded by fig|222.466.peg.3382.
- 2 Phosphatidylglycerol (dioctadec-11-enoyl, n-C18:1) <=> Glycerol + Cardiolipin (tetraoctadec-11-enoyl, n-C18:1) in the periplasm. Cardiolipin synthase (periplasmic, n-C18:1), encoded by fig|222.466.peg.3382 or fig|222.466.peg.2966.
- 2 Phosphatidylglycerol (didodecanoyl, n-C12:0) <=> Cardiolipin (tetradodecanoyl, n-C12:0) + Glycerol in the periplasm. Cardiolipin synthase (periplasmic, n-C12:0), encoded by fig|222.466.peg.3382.
- 2 Phosphatidylglycerol (dihexadecanoyl, n-C16:0) <=> Glycerol + Cardiolipin (tetrahexadecanoyl, n-C16:0) in the periplasm. Cardiolipin synthase (periplasmic, n-C16:0), encoded by fig|222.466.peg.3382.
- 2 Phosphatidylglycerol (ditetradec-7-enoyl, n-C14:1) <=> Cardiolipin (tetratetradec-7-enoyl, n-C14:1) + Glycerol in the periplasm. Cardiolipin synthase (periplasmic, n-C14:1), encoded by fig|222.466.peg.3382 or fig|222.466.peg.1196 or fig|222.466.peg.2966.
- 2 Phosphatidylglycerol (dihexadec-9-enoyl, n-C16:1) <=> Glycerol + Cardiolipin (tetrahexadec-9-enoyl, n-C16:1) in the periplasm. Cardiolipin synthase (periplasmic, n-C16:1), no gene assigned.
- H2O + Cardiolipin (tetrahexadec-9-enoyl, n-C16:1) => H+ + 1,2-dihexadec-9-enoyl-sn-glycerol 3-phosphate + Phosphatidylglycerol (dihexadec-9-enoyl, n-C16:1) in the periplasm. Cardiolipin hydrolase (periplasm, n-C16:1), no gene assigned.
- H2O + Phosphatidylglycerophosphate (ditetradec-7-enoyl, n-C14:1) => Phosphatidylglycerol (ditetradec-7-enoyl, n-C14:1) + Phosphate in the periplasm. Phosphatidylglycerol phosphate phosphatase (periplasm, n-C14:1), encoded by fig|222.466.peg.2047.
- H2O + Phosphatidylglycerol (ditetradec-7-enoyl, n-C14:1) => H+ + Tetradecenoate (n-C14:1) + 1-Acyl-sn-glycero-3-phosphoglycerol (n-C14:1) in the periplasm. Phospholipase A2 (phosphatidylglycerol, n-C14:1) (periplasm), encoded by fig|222.466.peg.2905.
- H2O + 1-Acyl-sn-glycero-3-phosphoglycerol (n-C14:1) => H+ + Tetradecenoate (n-C14:1) + Glycerophosphoglycerol in the periplasm. Lysophospholipase L1 (2-acylglycerophosphoglycerol, n-C14:1) (periplasm), encoded by fig|222.466.peg.5227.

Subsystem: Glycerophospholipid metabolism